One subsystem of AGORA2 Escherichia coli KTE29, a genome-scale metabolic model of Escherichia coli KTE29, version 2.01: 12 reactions and 17 genes.

reaction | equation | compartment | EC | gene rule | PMID
Alanine Racemase | L-alanine <-> D-alanine | cytosol | 5.1.1.1 | 1169348.3.1073.peg or 1169348.3.4003.peg | -
D-alanine--D-alanine ligase (EC 6.3.2.4) | 2 D-alanine + ATP -> ADP + D-Alanyl-D-alanine + H+ + phosphate | cytosol | 6.3.2.4 | - | -
D-Amino acid dehydrogenase | D-alanine + FAD + H2O -> FADH2 + Ammonium + Pyruvate | cytosol | 1.4.99.1 | WP_001266908.1 or WEQ_RS16740 | -
N-Acetyl-L-Aspartate Amidohydrolase | N-acetyl-L-aspartate(2-) + H2O -> Acetate + L-aspartate | cytosol | 3.5.1.15 | WEQ_RS13900 | -
Argininosuccinate Synthase | L-aspartate + ATP + L-citrulline -> AMP + N(omega)-(L-Arginino)succinate + H+ + Diphosphate | cytosol | 6.3.4.5 | 1169348.3.3122_23.peg | -
Argininosuccinate Lyase | N(omega)-(L-Arginino)succinate <-> L-arginine + Fumarate | cytosol | 4.3.2.1 | 1169348.3.1036_25.peg or 1169348.3.3909_26.peg | -
Asparagine Synthase (Glutamine-Hydrolysing) | L-aspartate + ATP + L-glutamine + H2O -> AMP + L-asparagine + L-glutamate + H+ + Diphosphate | cytosol | 6.3.5.4 | 1169348.3.522_11.peg | -
L Aspartate ammonia ligase ADP forming | L-aspartate + ATP + Ammonium <-> ADP + L-asparagine + H+ + phosphate | cytosol | - | WEQ_RS07780 | -
L-Asparagine Amidohydrolase / Cyanoamino Acid Metabolism / Nitrogen Metabolism Ec:3.5.1.1 Ec:3.5.1.38 | L-asparagine + H2O -> L-aspartate + Ammonium | cytosol | 3.5.1.38 | 1169348.3.1660_16.peg or 1169348.3.2892_15.peg | -
asparagine synthetase | L-aspartate + ATP + Ammonium -> AMP + L-asparagine + H+ + Diphosphate | cytosol | 6.3.1.1 | 1169348.3.3695.peg | -
L-aspartase | L-aspartate -> Fumarate + Ammonium | cytosol | 4.3.1.1 | WP_000069437.1 or WEQ_RS02165 | -
Aspartate Transaminase | 2-Oxoglutarate + L-aspartate <-> L-glutamate + Oxaloacetate | cytosol | 2.6.1.1 | 1169348.3.4280.peg or 1169348.3.824.peg | -

Subsystem: Alanine and aspartate metabolism